Cardiolipin Biosynthesis CL(12:0/15:1(11Z)/15:1(11Z)/28:0) (PW006947)

Organism: Saccharomyces cerevisiae S288C
Source: YMDB

Proteins
Probable 1-acyl-sn-glycerol-3-phosphate acyltransferase (SLC1, YDL052C, P33333); Glycerol-3-phosphate O-acyltransferase 1 (GPT1, YBL011W, P32784); Glycerol-3-phosphate O-acyltransferase 2 (GPT2, YKR067W, P36148); Lysophospholipid acyltransferase (ALE1, YOR175C, Q08548); CDP-diacylglycerol--glycerol-3-phosphate 3-phosphatidyltransferase (PGS1, YCL004W, P25578); Phosphatidate cytidylyltransferase (CDS1, YBR029C, P38221); Cardiolipin synthase (CRD1, YDL142C, Q07560); Lipase 5 (TGL5, YOR081C, Q12043); Lipase 4 (TGL4, YKR089C, P36165); Phosphatidylglycerophosphatase GEP4, mitochondrial (GEP4, YHR100C, P38812); Taz1p (N1NWI7); Cld1p (N1P9W4); Mitochondrial distribution and morphology protein 35 (MDM35, YKL053C-A, O60200); Mitochondrial distribution and morphology protein 10 (MDM10, YAL010C, P18409); Maintenance of mitochondrial morphology protein 1 (MMM1, YLL006W, P41800); Mitochondrial distribution and morphology protein 34 (MDM34, YGL219C, P53083); Phosphatidate cytidylyltransferase, mitochondrial (TAM41, YGR046W, P53230); Protein UPS1, mitochondrial (UPS1, YLR193C, Q05776); Lysophosphatidic acid:oleoyl-CoA acyltransferase 1 (LOA1, YPR139C, Q06508); Mitochondrial distribution and morphology protein 12 (MDM12, YOL009C, Q92328)

Metabolites
Coenzyme A; Glycerol 3-phosphate; Pyrophosphate; LPA(16:0/0:0); Cytidine triphosphate; Palmityl-CoA; Dihydroxyacetone phosphate; Cytidine monophosphate; NADPH; NADP; hexadec-2-enoyl-CoA; palmitoyl-CoA; hydron; water; phosphate; PA(16:0/16:1(9Z)); CL(12:0/15:1(11Z)/15:1(11Z)/28:0); 1-MLCL(0:0/16:0/16:0/16:0); 2-MLCL(16:0/16:0/16:0/0:0); CDP-DG(12:0/15:1(11Z)); CDP-DG(15:1(11Z)/28:0); PA(12:0/15:1(11Z)); PGP(16:0/16:0); PG(16:0/16:0); Glycerone phosphate

Reactions of these enzymes among the pathway's metabolites
1. PA(12:0/15:1(11Z)) + Hydrogen Ion + Cytidine triphosphate => Pyrophosphate + CDP-DG(12:0/15:1(11Z)); enzyme: Phosphatidate cytidylyltransferase (CDS1), Phosphatidate cytidylyltransferase, mitochondrial (TAM41)
2. CDP-DG(12:0/15:1(11Z)) + Glycerol 3-phosphate => PGP(16:0/16:0) + Hydrogen Ion + Cytidine monophosphate; enzyme: CDP-diacylglycerol--glycerol-3-phosphate 3-phosphatidyltransferase (PGS1)
3. PGP(16:0/16:0) + water => phosphate + PG(16:0/16:0); enzyme: Phosphatidylglycerophosphatase GEP4, mitochondrial (GEP4)
4. PG(16:0/16:0) + CDP-DG(15:1(11Z)/28:0) => Cytidine monophosphate + Hydrogen Ion + CL(12:0/15:1(11Z)/15:1(11Z)/28:0); enzyme: Cardiolipin synthase (CRD1)
5. CL(12:0/15:1(11Z)/15:1(11Z)/28:0) => 1-MLCL(0:0/16:0/16:0/16:0); enzyme: Cld1p (N1P9W4)
6. 2-MLCL(16:0/16:0/16:0/0:0) => CL(12:0/15:1(11Z)/15:1(11Z)/28:0); enzyme: Taz1p (N1NWI7)